One subsystem of AGORA2 Enterococcus faecalis 79 3, a genome-scale metabolic model of Enterococcus faecalis 79 3, version 2.01: 7 reactions and 6 genes.

1. 4-hydroxy-tetrahydrodipicolinate synthase
   L-Aspartate 4-semialdehyde + Pyruvate <=> 4-hydroxy-tetrahydrodipicolinate + H2O + H+  (cytosol)
   Genes: 1169283.3.1620.peg

2. 4-hydroxy-tetrahydrodipicolinate reductase
   4-hydroxy-tetrahydrodipicolinate + H+ + NADH <=> H2O + NAD+ + 2,3,4,5-Tetrahydrodipicolinate  (cytosol)
   Genes: 1169283.3.1918.peg

3. L,L-diaminopimelate aminotransferase (irreversible)
   L-glutamate + H2O + H+ + 2,3,4,5-Tetrahydrodipicolinate => LL-2,6-Diaminoheptanedioate + 2-Oxoglutarate  (cytosol)
   Genes: 1169283.3.1567.peg

4. diaminopimelate epimerase, EC 5.1.1.7
   LL-2,6-Diaminoheptanedioate <=> meso-2,6-Diaminoheptanedioate  (cytosol)
   Genes: WM7_RS06730
   MetaNetX MNXR1432

5. Acetyl-L,L-diaminopimelate aminotransferase, EC 2.6.1.-
   2-Oxoglutarate + N6-Acetyl-LL-2,6-diaminoheptanedioate <=> N Acetyl L 2 amino 6 oxopimelate + L-glutamate  (cytosol)
   Genes: 1169283.3.1568.peg
   MetaNetX MNXR36038

6. N-acetyl-L,L-diaminopimelate deacetylase irreversible
   H2O + N6-Acetyl-LL-2,6-diaminoheptanedioate => LL-2,6-Diaminoheptanedioate + Acetate  (cytosol)
   Genes: 1169283.3.471_17.peg

7. lysine decarboxylase, EC 4.1.1.18
   H+ + L-lysine => 1,5-Diaminopentane + CO2  (cytosol)
   MetaNetX MNXR3346

Subsystem: Lysine metabolism